linamarin biosynthesis in an organism or community that the file does not name
Subsystem of Model Exported from COBRA Toolbox (FLAGlab/MetaPeNTACore), a genome-scale metabolic model of an organism or community that the file does not name. It holds 6 reactions.
The model file names no subsystems; reactions are grouped by the subsystem or pathway that their identifiers have in BiGG, VMH, KEGG or MetaCyc, so a group may be only a fragment of its pathway.

reaction | equation | compartment | EC | gene rule | PMID
RXN-5063: CYP79D1 | NADPH + oxygen + L-valine → H2O + NADP+ + N-hydroxy-L-valine_c | cytosol | - | - | -
RXN-5064: CYP79D1 | NADPH + oxygen + N-hydroxy-L-valine_c → H2O + NADP+ + N-dihydroxy-L-valine_c | cytosol | - | - | -
RXN-5065: CYP79D1 | H+ + N-dihydroxy-L-valine_c → H2O + CO2 + E-2-methylpropanal-oxime | cytosol | - | - | -
RXN-5066: 2-methylpropanal-oxime cis-trans isomerase | E-2-methylpropanal-oxime → Z-2-methylpropanal-oxime | cytosol | - | - | -
RXN-5081 | Z-2-methylpropanal-oxime → H2O + isobutyronitrile | cytosol | - | - | -
RXN-5082 | NADPH + oxygen + isobutyronitrile → H2O + NADP+ + 2-hydroxy-2-methylpropanenitrile | cytosol | - | - | -